2585117.3 (emmamglass/ProbioticsAndWomensHealth): Fatty acid biosynthesis
Organism: Alistipes onderdonkii subsp. vulgaris
41 reactions and 18 genes.
The model file names no subsystems; reactions are grouped by the subsystem or pathway that their identifiers have in BiGG, VMH, KEGG or MetaCyc, so a group may be only a fragment of its pathway.
Identifiers like aok:A3BBH6_21460 are KEGG genes, often of other species, which seem to stand in for this genome's matching genes.

reaction | equation | compartment | EC | gene rule | PMID
rxn31275_c: C-acyltransferase(decarboxylating, oxoacyl- and enoyl-reducing) | NAD + Myristoyl-ACP ⇌ (2E)-Tetradecenoyl-[acp] + NADH + 2 H+ | cytosol | 1.3.1.9, 2.3.1.86 | aok:A3BBH6_21460 or aok:A3BBH6_05270 | -
rxn31326_c: Fatty-Acid Synthase | HMA ⇌ H2O + (2E)-Tetradecenoyl-[acp] | cytosol | 2.3.1.85, 2.3.1.86, 4.2.1.59 | aok:A3BBH6_12100 or aok:A3BBH6_23110 or col:AM608_06015 | -
rxn30116_c: C-acyltransferase(decarboxylating, oxoacyl- and enoyl-reducing and | NADP + Myristoyl-ACP ⇌ NADPH + 2 H+ + (2E)-Tetradecenoyl-[acp] | cytosol | 1.3.1.10, 2.3.1.85 | aok:A3BBH6_05270 | -
rxn31257_c: (3R)-3-Hydroxypalmitoyl-[acyl-carrier-protein]:NADP+ oxidoreductase | R-3-hydroxypalmitoyl-acyl-carrierprotein- + NADP + 2 H+ ⇌ NADPH + 3-oxohexadecanoyl-acp | cytosol | 1.1.1.100, 2.3.1.85, 2.3.1.86 | mpro:BJP34_24735 or aok:A3BBH6_27280 or aok:A3BBH6_11980 | -
rxn31276_c: 3-oxoacyl-[acyl-carrier-protein] synthase | Myristoyl-ACP + Malonyl-acyl-carrierprotein- ⇌ 3-oxohexadecanoyl-acp + CO2 + ACP | cytosol | 2.3.1.179, 2.3.1.180, 2.3.1.41 | aok:A3BBH6_12060 or aok:A3BBH6_21830 or aok:A3BBH6_11990 or aok:A3BBH6_12050 or fbt:D770_07355 | -
rxn38482_c: 3-oxo-hexanoyl-[acyl-carrier protein] synthase | Butyryl-ACP + Malonyl-acyl-carrierprotein- ⇌ CO2 + 3-Oxohexanoyl-[acp] + ACP | cytosol | 2.3.1.179, 2.3.1.180, 2.3.1.41 | aok:A3BBH6_12060 or aok:A3BBH6_21830 or aok:A3BBH6_11990 or aok:A3BBH6_12050 or fbt:D770_07355 | -
rxn38484_c: 3-Hydroxyhexanoyl-[Acyl-Carrier Protein] Reductase | D-3-Hydroxyhexanoyl-[acp] + NADP ⇌ NADPH + 3-Oxohexanoyl-[acp] | cytosol | 1.1.1.100, 2.3.1.85, 2.3.1.86 | mpro:BJP34_24735 or aok:A3BBH6_27280 or aok:A3BBH6_11980 | -
rxn38486_c: 3-oxo-decanoyl-[acyl-carrier protein] synthase | Octanoyl-ACP + Malonyl-acyl-carrierprotein- ⇌ 3-oxodecanoyl-acp + CO2 + ACP | cytosol | 2.3.1.179, 2.3.1.180, 2.3.1.41 | aok:A3BBH6_12060 or aok:A3BBH6_21830 or aok:A3BBH6_11990 or aok:A3BBH6_12050 or fbt:D770_07355 | -
rxn31255_c: (3R)-3-Hydroxydecanoyl-[acyl-carrier-protein]:NADP+ oxidoreductase | (R)-3-Hydroxydecanoyl-[acyl-carrier protein] + NADP ⇌ NADPH + H+ + 3-oxodecanoyl-acp | cytosol | 1.1.1.100, 2.3.1.85, 2.3.1.86 | mpro:BJP34_24735 or aok:A3BBH6_27280 or aok:A3BBH6_11980 | -
rxn38490_c: Beta-Ketoacyl-Acp Synthetase | Dodecanoyl-ACP + Malonyl-acyl-carrierprotein- ⇌ 3-oxotetradecanoyl-acp + CO2 + ACP | cytosol | 2.3.1.179, 2.3.1.180, 2.3.1.41 | aok:A3BBH6_12060 or aok:A3BBH6_21830 or aok:A3BBH6_11990 or aok:A3BBH6_12050 or fbt:D770_07355 | -
rxn38492_c: 3-Oxo-Meristoyl-[Acyl-Carrier Protein] Reductase | NADP + HMA ⇌ NADPH + 3-oxotetradecanoyl-acp | cytosol | 1.1.1.100, 2.3.1.85, 2.3.1.86 | mpro:BJP34_24735 or aok:A3BBH6_27280 or aok:A3BBH6_11980 | -
rxn38485_c: 3-oxo-octanoyl-[acyl-carrier protein] synthase | Hexanoyl-ACP + H+ + Malonyl-acyl-carrierprotein- ⇌ 3-oxooctanoyl-acp + CO2 + ACP | cytosol | 2.3.1.179, 2.3.1.180, 2.3.1.41 | aok:A3BBH6_12060 or aok:A3BBH6_21830 or aok:A3BBH6_11990 or aok:A3BBH6_12050 or fbt:D770_07355 | -
rxn31256_c: (3R)-3-Hydroxyoctanoyl-[acyl-carrier-protein]:NADP+ oxidoreductase | (R)-3-Hydroxyoctanoyl-[acyl-carrier protein] + NADP ⇌ NADPH + H+ + 3-oxooctanoyl-acp | cytosol | 1.1.1.100, 2.3.1.85, 2.3.1.86 | mpro:BJP34_24735 or aok:A3BBH6_27280 or aok:A3BBH6_11980 | -
rxn37965_c: Acetoacetyl-[Acyl-Carrier Protein] Synthase | Acetyl-ACP + Malonyl-acyl-carrierprotein- ⇌ Acetoacetyl-ACP + CO2 + ACP | cytosol | 2.3.1.179, 2.3.1.180, 2.3.1.41 | aok:A3BBH6_12060 or aok:A3BBH6_21830 or aok:A3BBH6_11990 or aok:A3BBH6_12050 or fbt:D770_07355 | -
rxn31254_c: (3R)-3-Hydroxybutanoyl-[acyl-carrier protein]:NADP+ oxidoreductase | (R)-3-Hydroxybutanoyl-[acyl-carrier protein] + NADP ⇌ NADPH + Acetoacetyl-ACP | cytosol | 1.1.1.100, 2.3.1.85, 2.3.1.86 | mpro:BJP34_24735 or aok:A3BBH6_27280 or aok:A3BBH6_11980 | -
rxn38487_c: 3-oxo-dodecanoyl-[acyl-carrier protein] synthase | Decanoyl-ACP + Malonyl-acyl-carrierprotein- ⇌ 3-oxododecanoyl-acp + CO2 + ACP | cytosol | 2.3.1.179, 2.3.1.180, 2.3.1.41 | aok:A3BBH6_12060 or aok:A3BBH6_21830 or aok:A3BBH6_11990 or aok:A3BBH6_12050 or fbt:D770_07355 | -
rxn38489_c: 3-Oxo-Dodecanoyl-[Acyl-Carrier Protein] Reductase | D-3-Hydroxydodecanoyl-[acp] + NADP ⇌ NADPH + 3-oxododecanoyl-acp | cytosol | 1.1.1.100, 2.3.1.85, 2.3.1.86 | mpro:BJP34_24735 or aok:A3BBH6_27280 or aok:A3BBH6_11980 | -
rxn30096_c: 3-Oxoacyl-[Acyl-Carrier-Protein] Synthase Homolog | hexadecanoyl-acp + H+ + Malonyl-acyl-carrierprotein- ⇌ 3-Oxostearoyl-[acp] + CO2 + ACP | cytosol | 2.3.1.-, 2.3.1.179, 2.3.1.41 | aok:A3BBH6_12060 or aok:A3BBH6_21830 or aok:A3BBH6_11990 or aok:A3BBH6_12050 or fbt:D770_07355 | -
rxn34727_c: Fatty-Acyl-Acp Hydrolase (N-C8:0) | H2O + Octanoyl-ACP ⇌ octanoate + H+ + ACP | cytosol | 3.1.2.-, 3.1.2.14 | aok:A3BBH6_00760 | -
rxn34719_c: Fatty-Acyl-Acp Hydrolase (N-C10:0) | H2O + Decanoyl-ACP ⇌ Decanoate + H+ + ACP | cytosol | 3.1.2.-, 3.1.2.14 | aok:A3BBH6_00760 | -
rxn37968_c: 3.1.2.21-RXN | H2O + Dodecanoyl-ACP ⇌ ddca + H+ + ACP | cytosol | 3.1.2.14, 3.1.2.21 | aok:A3BBH6_00760 | -
rxn30156_c: FabD | Malonyl-CoA + H+ + ACP ⇌ CoA + Malonyl-acyl-carrierprotein- | cytosol | 2.3.1.39, 2.3.1.85, 2.3.1.86 | aok:A3BBH6_02170 | -
rxn31323_c: Fatty-Acid Synthase | (R)-3-Hydroxyoctanoyl-[acyl-carrier protein] ⇌ H2O + (2E)-Octenoyl-[acp] | cytosol | 2.3.1.85, 2.3.1.86, 4.2.1.58 | aok:A3BBH6_12100 or aok:A3BBH6_23110 or col:AM608_06015 | -
rxn25746_c: Trans Oct-2-Enoyl-[Acp] Reductase | NAD + Octanoyl-ACP ⇌ (2E)-Octenoyl-[acp] + NADH + H+ | cytosol | 1.3.1.9, 2.3.1.86 | aok:A3BBH6_21460 or aok:A3BBH6_05270 | -
rxn34718_c: Enoyl-[Acyl-Carrier-Protein] Reductase (Nadph) (N-C8:0) | NADPH + H+ + (2E)-Octenoyl-[acp] ⇌ NADP + Octanoyl-ACP | cytosol | 1.3.1.10, 1.3.1.39, 2.3.1.85 | aok:A3BBH6_05270 | -
rxn31322_c: Fatty-Acid Synthase | D-3-Hydroxyhexanoyl-[acp] ⇌ H2O + (2E)-Hexenoyl-[acp] | cytosol | 2.3.1.85, 2.3.1.86, 4.2.1.58 | aok:A3BBH6_12100 or aok:A3BBH6_23110 or col:AM608_06015 | -
rxn25745_c: Trans Hex-2-Enoyl-[Acp]-Reductase | NAD + Hexanoyl-ACP ⇌ (2E)-Hexenoyl-[acp] + NADH + H+ | cytosol | 1.3.1.9, 2.3.1.86 | aok:A3BBH6_21460 or aok:A3BBH6_05270 | -
rxn34717_c: Enoyl-[Acyl-Carrier-Protein] Reductase (Nadph) (N-C6:0) | NADPH + H+ + (2E)-Hexenoyl-[acp] ⇌ NADP + Hexanoyl-ACP | cytosol | 1.3.1.10, 1.3.1.39, 2.3.1.85 | aok:A3BBH6_05270 | -
rxn31324_c: Fatty-Acid Synthase | (R)-3-Hydroxydecanoyl-[acyl-carrier protein] ⇌ H2O + H+ + (2E)-Decenoyl-[acp] | cytosol | 2.3.1.85, 2.3.1.86, 4.2.1.58 | aok:A3BBH6_12100 or aok:A3BBH6_23110 or col:AM608_06015 | -
rxn31272_c: 2enoyl-acp reductase (c10:0) | NAD + Decanoyl-ACP ⇌ (2E)-Decenoyl-[acp] + NADH + 2 H+ | cytosol | 1.3.1.9, 2.3.1.86 | aok:A3BBH6_21460 or aok:A3BBH6_05270 | -
rxn34709_c: Enoyl-[Acyl-Carrier-Protein] Reductase (Nadph) (N-C10:0) | NADPH + 2 H+ + (2E)-Decenoyl-[acp] ⇌ NADP + Decanoyl-ACP | cytosol | 1.3.1.10, 2.3.1.85 | aok:A3BBH6_05270 | -
rxn31321_c: Crotonoyl-[Acyl-Carrier-Protein] Hydratase | (R)-3-Hydroxybutanoyl-[acyl-carrier protein] ⇌ H2O + But-2-enoyl-[acyl-carrier protein] | cytosol | 4.2.1.58 | aok:A3BBH6_12100 or aok:A3BBH6_23110 or col:AM608_06015 | -
rxn31253_c: 2enoyl-acp reductase (c4:0) | NAD + Butyryl-ACP ⇌ But-2-enoyl-[acyl-carrier protein] + NADH + 2 H+ | cytosol | 1.3.1.9, 2.3.1.86 | aok:A3BBH6_21460 or aok:A3BBH6_05270 | -
rxn34716_c: Enoyl-[Acyl-Carrier-Protein] Reductase (Nadph) (N-C4:0) | NADPH + 2 H+ + But-2-enoyl-[acyl-carrier protein] ⇌ NADP + Butyryl-ACP | cytosol | 1.3.1.10 | aok:A3BBH6_05270 | -
rxn31325_c: Fatty-Acid Synthase | D-3-Hydroxydodecanoyl-[acp] ⇌ H2O + (2E)-Dodecenoyl-[acp] | cytosol | 2.3.1.85, 2.3.1.86, 4.2.1.58 | aok:A3BBH6_12100 or aok:A3BBH6_23110 or col:AM608_06015 | -
rxn25749_c: Trans Dodec-2-Enoyl-[Acp] Reductase | NAD + Dodecanoyl-ACP ⇌ (2E)-Dodecenoyl-[acp] + NADH + 2 H+ | cytosol | 1.3.1.9, 2.3.1.86 | aok:A3BBH6_21460 or aok:A3BBH6_05270 | -
rxn34710_c: Enoyl-[Acyl-Carrier-Protein] Reductase (Nadph) (N-C12:0) | NADPH + 2 H+ + (2E)-Dodecenoyl-[acp] ⇌ NADP + Dodecanoyl-ACP | cytosol | 1.3.1.10, 1.3.1.39, 2.3.1.85 | aok:A3BBH6_05270 | -
rxn31327_c: Fatty-Acid Synthase | 2 H+ + R-3-hydroxypalmitoyl-acyl-carrierprotein- ⇌ H2O + (2E)-Hexadecenoyl-[acp] | cytosol | 2.3.1.85, 2.3.1.86, 4.2.1.61 | aok:A3BBH6_12100 or aok:A3BBH6_23110 or col:AM608_06015 | -
rxn31277_c: 2enoyl-acp reductase (c16:0) | NAD + hexadecanoyl-acp ⇌ (2E)-Hexadecenoyl-[acp] + NADH + H+ | cytosol | 1.3.1.9, 2.3.1.86 | aok:A3BBH6_21460 or aok:A3BBH6_05270 | -
rxn31887_c: Hexadecanoyl-[Acyl-Carrier Protein:Malonyl-Coa | NADPH + H+ + (2E)-Hexadecenoyl-[acp] ⇌ NADP + hexadecanoyl-acp | cytosol | 1.3.1.10, 2.3.1.85 | aok:A3BBH6_05270 | -
rxn37337_c: Acyl-Coenzyme A Ligase | ATP + CoA + Palmitate → PPi + AMP + H+ + Palmitoyl-CoA | cytosol | 6.2.1.3 | aok:A3BBH6_28100 or aok:A3BBH6_20280 or aok:A3BBH6_01770 | -

Genes: aok:A3BBH6_12060, aok:A3BBH6_21830, aok:A3BBH6_11990, aok:A3BBH6_12050, fbt:D770_07355, aok:A3BBH6_21460, aok:A3BBH6_05270, mpro:BJP34_24735, aok:A3BBH6_27280, aok:A3BBH6_11980, aok:A3BBH6_12100, aok:A3BBH6_23110, col:AM608_06015, aok:A3BBH6_00760, aok:A3BBH6_28100, aok:A3BBH6_20280, aok:A3BBH6_01770, aok:A3BBH6_02170